# De Novo Triacylglycerol Biosynthesis TG(18:2(9Z,12Z)/18:4(6Z,9Z,12Z,15Z)/22:2(13Z,16Z)) (SMP0075451, PW076467)

Organism: Bos taurus
Category: Metabolic
Propagated by homology from PW025242

## Summary
A triglyceride (TG, triacylglycerol, TAG, or triacylglyceride) is an ester derived from glycerol and three fatty acids. Triglycerides are the main constituents of body fat in humans and other animals, as well as vegetable fat. They are also present in the blood to enable the bidirectional transference of adipose fat and blood glucose from the liver, and are a major component of human skin oils (Wikipedia). De novo biosynthesis of triglycerides is also known as the phosphatidic acid pathway, and it is mainly associated with the liver and adipose tissue. All membrane-localized enzymes are coloured dark green in the image. First, dihydroxyacetone phosphate (or glycerone phosphate) from glycolysis is used by the cytosolic enzyme glycerol-3-phosphate dehydrogenase [NAD(+)] to synthesize sn-glycerol 3-phosphate. Second, the mitochondrial outer membrane enzyme glycerol-3-phosphate acyltransferase esterifies an acyl-group to the sn-1 position of sn-glycerol 3-phosphate to form 1-acyl-sn-glycerol 3-phosphate (lysophosphatidic acid or LPA). The next three steps are localized to the endoplasmic reticulum membrane. The enzyme 1-acyl-sn-glycerol-3-phosphate acyltransferase converts LPA into phosphatidic acid (1,2-diacyl-sn-glycerol 3-phosphate) by esterifying an acyl-group to the sn-2 position of the glycerol backbone. Next, magnesium-dependent phosphatidate phosphatase catalyzes the conversion of phosphatidic acid into diacylglycerol. Last, the enzyme diacylglycerol O-acyltransferase synthesizes triacylglycerol from diacylglycerol and a fatty acyl-CoA.

## Proteins
Glycerol-3-phosphate dehydrogenase [NAD(+)], cytoplasmic (GPD1, Q5EA88); Dihydroxyacetone phosphate acyltransferase (GNPAT, A4IF87); Lipin 1 (LPIN1, E1BPE8); Diacylglycerol O-acyltransferase 1 (DGAT1, Q8MK44); 1-acyl-sn-glycerol-3-phosphate acyltransferase alpha (AGPAT1, Q95JH2)

## Metabolites
Coenzyme A; DG(18:2(9Z,12Z)/18:4(6Z,9Z,12Z,15Z)/0:0); Dihydroxyacetone phosphate; Docosadienoyl-CoA; Glycerol 3-phosphate; Hydrogen Ion; LPA(18:2(9Z,12Z)/0:0); Linoleoyl-CoA; NAD; NADH; PA(18:2(9Z,12Z)/18:4(6Z,9Z,12Z,15Z)); Phosphate; Stearidonoyl-CoA; TG(18:2(9Z,12Z)/18:4(6Z,9Z,12Z,15Z)/22:2(13Z,16Z)); Water

## Steps
1. NADH + Dihydroxyacetone phosphate + Hydrogen Ion => NAD + Glycerol 3-phosphate; enzyme: Glycerol-3-phosphate dehydrogenase [NAD(+)], cytoplasmic (GPD1)
2. Linoleoyl-CoA + Glycerol 3-phosphate => Coenzyme A + LPA(18:2(9Z,12Z)/0:0); enzyme: Dihydroxyacetone phosphate acyltransferase (GNPAT)
3. Transport: LPA(18:2(9Z,12Z)/0:0) [Mitochondrial Outer Membrane] => LPA(18:2(9Z,12Z)/0:0) [Endoplasmic Reticulum Membrane]
4. LPA(18:2(9Z,12Z)/0:0) + Stearidonoyl-CoA => Coenzyme A + PA(18:2(9Z,12Z)/18:4(6Z,9Z,12Z,15Z)); enzyme: 1-acyl-sn-glycerol-3-phosphate acyltransferase alpha (AGPAT1)
5. Water + PA(18:2(9Z,12Z)/18:4(6Z,9Z,12Z,15Z)) => DG(18:2(9Z,12Z)/18:4(6Z,9Z,12Z,15Z)/0:0) + Phosphate; enzyme: Lipin 1 (LPIN1)
6. DG(18:2(9Z,12Z)/18:4(6Z,9Z,12Z,15Z)/0:0) + Docosadienoyl-CoA => Coenzyme A + TG(18:2(9Z,12Z)/18:4(6Z,9Z,12Z,15Z)/22:2(13Z,16Z)); enzyme: Diacylglycerol O-acyltransferase 1 (DGAT1)

## Linked pathways
Glycolysis via Dihydroxyacetone phosphate